Pathway: Nicotinate and nicotinamide metabolism - Sphingobium sp. SYK-6
KEGG pathway ssy00760
Organism: Sphingobium sp. SYK-6 (Prokaryotes > Bacteria > Alphaproteobacteria > Sphingobium)
Genes are placed on KEGG's reference pathway by orthology. The organism may not use every step.
Class: Metabolism > Metabolism of cofactors and vitamins

NAD biosynthesis, aspartate => quinolinate => NAD (module M00115, complete in this genome)
1) L-Aspartate => Iminoaspartate. L-Aspartate + Oxygen <=> Iminoaspartate + Hydrogen peroxide (R00481, EC 1.4.3.16). Catalysed by L-aspartate oxidase: nadB (SLG_34420).
2) Iminoaspartate => Quinolinate. Quinolinate + 2 H2O + Orthophosphate <=> Iminoaspartate + Glycerone phosphate (R04292, EC 2.5.1.72). Catalysed by quinolinate synthase: nadA (SLG_16480).
3) Quinolinate => Nicotinate D-ribonucleotide. Nicotinate D-ribonucleotide + Diphosphate + CO2 <=> Quinolinate + 5-Phospho-alpha-D-ribose 1-diphosphate (R03348, EC 2.4.2.19). Catalysed by nicotinate-nucleotide pyrophosphorylase (carboxylating): nadC (SLG_16510).
4) Nicotinate D-ribonucleotide <=> Deamino-NAD+. ATP + Nicotinate D-ribonucleotide <=> Diphosphate + Deamino-NAD+ (R03005, EC 2.7.7.18). Catalysed by nicotinate-nucleotide adenylyltransferase: nadD (SLG_31610).
5) Deamino-NAD+ => NAD+. ATP + Deamino-NAD+ + Ammonia <=> AMP + Diphosphate + NAD+ (R00189, EC 6.3.1.5). Catalysed by NAD+ synthase: nadE (SLG_36960).

Further reactions
* Succinate semialdehyde => Succinate. Succinate semialdehyde + NAD+ + H2O <=> Succinate + NADH + H+ (R00713, EC 1.2.1.16). Catalysed by succinate-semialdehyde dehydrogenase / glutarate-semialdehyde dehydrogenase: gabD (SLG_12190), SLG_12800, gabD (SLG_31150), SLG_34940.
* Succinate semialdehyde => Succinate. Succinate semialdehyde + NADP+ + H2O <=> Succinate + NADPH + H+ (R00714, EC 1.2.1.16, 1.2.1.79). Catalysed by succinate-semialdehyde dehydrogenase / glutarate-semialdehyde dehydrogenase: gabD, SLG_12800, SLG_34940.
* Nicotinate D-ribonucleotide => Nicotinate D-ribonucleoside. Nicotinate D-ribonucleotide + H2O <=> Nicotinate D-ribonucleoside + Orthophosphate (R03346, EC 3.1.3.5). Catalysed by 5'-nucleotidase: SLG_08280; 5'/3'-nucleotidase: surE (SLG_32800).
* Deamino-NAD+ => Nicotinate D-ribonucleotide. Deamino-NAD+ + H2O <=> AMP + Nicotinate D-ribonucleotide (R03004, EC 3.6.1.22, 3.6.1.9). Catalysed by NAD+ diphosphatase: SLG_31840; nucleoside triphosphate diphosphatase: SLG_17920.
* NAD+ => Nicotinamide D-ribonucleotide. NAD+ + H2O <=> AMP + Nicotinamide D-ribonucleotide (R00103, EC 3.6.1.22, 3.6.1.9). Catalysed by NAD+ diphosphatase: SLG_31840; nucleoside triphosphate diphosphatase: SLG_17920.
* Nicotinamide D-ribonucleotide <=> NAD+. ATP + Nicotinamide D-ribonucleotide <=> Diphosphate + NAD+ (R00137, EC 2.7.7.18). Catalysed by nicotinate-nucleotide adenylyltransferase: nadD.
* NAD+ => NADP+. ATP + NAD+ <=> ADP + NADP+ (R00104, EC 2.7.1.23). Catalysed by NAD+ kinase: ppnK (SLG_20380).
* NAD+ <=> NADP+. NADPH + NAD+ <=> NADP+ + NADH (R00112, EC 1.6.1.1). Catalysed by NAD(P) transhydrogenase: SLG_33790.
* NAD+ => Nicotinamide. NAD+ + Histone N6-acetyl-L-lysine + H2O <=> Nicotinamide + Histone-L-lysine + O-Acetyl-ADP-ribose + H+ (R10633, EC 2.3.1.286). Catalysed by NAD-dependent protein deacetylase/lipoamidase: npdA (SLG_06790).
* NAD+ => Nicotinamide. NAD+ + Protein N6-acetyl-L-lysine + H2O <=> Nicotinamide + Protein lysine + O-Acetyl-ADP-ribose + H+ (R10634, EC 2.3.1.286). Catalysed by NAD-dependent protein deacetylase/lipoamidase: npdA.
* NAD+ <=> NADP+. NADPH + NAD+ + H+ <=> NADP+ + NADH + H+ (R13176, EC 7.1.1.1). Catalysed by proton-translocating NAD(P)+ transhydrogenase subunit alpha: pntAB (SLG_15720), pntAA (SLG_15730); proton-translocating NAD(P)+ transhydrogenase subunit beta: pntB (SLG_15710).
* Nicotinamide D-ribonucleotide => Nicotinate D-ribonucleotide. Nicotinamide D-ribonucleotide + H2O <=> Nicotinate D-ribonucleotide + Ammonia (R02322, EC 3.5.1.42). Catalysed by nicotinamide-nucleotide amidase: SLG_04270, SLG_18010.
* Nicotinamide D-ribonucleotide => Nicotinamide-beta-riboside. Nicotinamide D-ribonucleotide + H2O <=> Nicotinamide-beta-riboside + Orthophosphate (R02323, EC 3.1.3.5). Catalysed by 5'-nucleotidase: SLG_08280; 5'/3'-nucleotidase: surE.

Modules complete in this genome
* NAD biosynthesis, aspartate => quinolinate => NAD (M00115)
